Arginine and proline metabolism in Prevotella sp. UBA6836
Subsystem of 1947196.0 (lanl/friendlyNets), a genome-scale metabolic model of Prevotella sp. UBA6836. It holds 11 reactions and 12 genes.
The model file names no subsystems; reactions are grouped by the subsystem or pathway that their identifiers have in BiGG, VMH, KEGG or MetaCyc, so a group may be only a fragment of its pathway.

reaction | equation | compartment | EC | gene rule | PMID
rxn00192_c0: Acetyl-CoA:L-glutamate N-acetyltransferase | Acetyl-CoA + L-Glutamate → N-Acetyl-L-glutamate + CoA + H+ | cytosol | 2.3.1.1 | MCX4293825.1 or MCX4292750.1 or MCX4294776.1 or MCX4293739.1 | -
rxn14372_c0: carbamoyl-phosphate:N2-succinyl-L-ornithine carbamoyltransferase | Carbamoylphosphate + N2-Succinyl-L-ornithine + H+ → N-Succinyl-L-citrulline + Phosphate | cytosol | 2.1.3.11 | MCX4293758.1 | -
rxn00471_c0: L-ornithine ammonia-lyase (cyclizing; L-proline-forming) | Ornithine → NH3 + L-Proline | cytosol | 4.3.1.12 | MCX4294531.1 | -
rxn00405_c0: L-arginine carboxy-lyase (agmatine-forming) | L-Arginine + H+ → Agmatine + CO2 | cytosol | 4.1.1.19 | MCX4292870.1 | -
rxn01029_c0: Agmatine iminohydrolase | H2O + Agmatine → NH3 + N-Carbamoylputrescine | cytosol | 3.5.3.12 | MCX4292667.1 | -
rxn00853_c0: N-Carbamoylputrescine amidohydrolase | N-Carbamoylputrescine + H2O + 2 H+ → Putrescine + CO2 + NH3 | cytosol | 3.5.1.53 | MCX4292668.1 | -
rxn15947_c0: carboxyspermidine:NADP+ oxidoreductase | NADPH + H+ + Putrescine + L-Aspartate4-semialdehyde ⇌ H2O + NADP + (2S)-2-amino-5-[(3-aminopropyl)amino]pentanoate | cytosol | 1.5.1.-, 1.5.1.43 | MCX4294470.1 | -
rxn15949_c0: carboxyspermidine carboxy-lyase (spermidine-forming) | (2S)-2-amino-5-[(3-aminopropyl)amino]pentanoate + H+ → Spermidine + CO2 | cytosol | 4.1.1.-, 4.1.1.96 | MCX4293346.1 | -
rxn02465_c0: N-acetyl-L-glutamate-5-semialdehyde:NADP+ 5-oxidoreductase (phosphrylating) | n-acetylglutamyl-phosphate + NADPH + H+ → 2-Acetamido-5-oxopentanoate + NADP + Phosphate | cytosol | 1.2.1.38 | MCX4293756.1 | -
rxn02374_c0: L-glutamate 5-semialdehyde dehydratase (spontaneous) | L-Glutamate5-semialdehyde → 1-Pyrroline-5-carboxylate + H2O + H+ | cytosol | - | - | -
rxn00931_c0: L-Proline:NADP+ 5-oxidoreductase | NADPH + 2 H+ + 1-Pyrroline-5-carboxylate → NADP + L-Proline | cytosol | 1.5.1.2 | - | -